Microbial metabolism in diverse environments - Halalkalibacterium halodurans (part 1 of 2)
KEGG pathway bha01120
Organism: Halalkalibacterium halodurans (Prokaryotes > Bacteria > Bacilli > Halalkalibacterium)
Genes are placed on KEGG's reference pathway by orthology. The organism may not use every step.
Class: Pathway map

## Methylcitrate cycle (module M00982, complete in this genome)
1. Oxaloacetate + Propanoyl-CoA <=> 2-Methylcitrate. 2-Methylcitrate + CoA <=> Propanoyl-CoA + Oxaloacetate + H2O (R00931, EC 2.3.3.5). Catalysed by 2-methylcitrate synthase: citZ (BH3160).
2. 2-Methylcitrate <=> 2-Methyl-trans-aconitate. Reaction R11263. No gene is listed for this step.
3. 2-Methyl-trans-aconitate <=> (Z)-But-2-ene-1,2,3-tricarboxylate. Reaction R11264. No gene is listed for this step.
* Alternative to steps 2-3: 2-Methylcitrate <=> (Z)-But-2-ene-1,2,3-tricarboxylate. 2-Methylcitrate <=> (Z)-But-2-ene-1,2,3-tricarboxylate + H2O (R04424, EC 4.2.1.79). Catalysed by 2-methylcitrate dehydratase: BH3923.
4. (Z)-But-2-ene-1,2,3-tricarboxylate <=> (2S,3R)-3-Hydroxybutane-1,2,3-tricarboxylate. (2S,3R)-3-Hydroxybutane-1,2,3-tricarboxylate <=> (Z)-But-2-ene-1,2,3-tricarboxylate + H2O (R04425, EC 4.2.1.99). Catalysed by aconitate hydratase A / 2-methylisocitrate dehydratase: citB (BH2299).
5. (2S,3R)-3-Hydroxybutane-1,2,3-tricarboxylate <=> Succinate. (2S,3R)-3-Hydroxybutane-1,2,3-tricarboxylate <=> Pyruvate + Succinate (R00409, EC 4.1.3.30). Catalysed by isocitrate/methylisocitrate lyase: BH2677; methylisocitrate lyase: BH3922.
6. Succinate <=> Fumarate. Quinone + Succinate <=> Hydroquinone + Fumarate (R02164, EC 1.3.5.1). Catalysed by succinate dehydrogenase flavoprotein subunit: sdhA (BH3092); succinate dehydrogenase iron-sulfur subunit: sdhB (BH3091); succinate dehydrogenase cytochrome b subunit: sdhC (BH3093).
7. Fumarate <=> (S)-Malate. (S)-Malate <=> Fumarate + H2O (R01082, EC 4.2.1.2). Catalysed by fumarate hydratase, class I: BH0894; fumarate hydratase, class II: citG (BH1445).
8. (S)-Malate <=> Oxaloacetate. (S)-Malate + NAD+ <=> Oxaloacetate + NADH + H+ (R00342, EC 1.1.1.37). Catalysed by malate dehydrogenase: citH (BH3158). Alternatively: (S)-Malate + Quinone <=> Oxaloacetate + Hydroquinone (R00361, EC 1.1.5.4). Catalysed by malate dehydrogenase (quinone): BH3960.

## Ectoine biosynthesis, aspartate => ectoine (module M00033, complete in this genome)
1. L-Aspartate <=> 4-Phospho-L-aspartate. ATP + L-Aspartate <=> ADP + 4-Phospho-L-aspartate (R00480, EC 2.7.2.4). Catalysed by aspartate kinase: BH1500, dapG (BH2400), lysC (BH3096).
2. 4-Phospho-L-aspartate <=> L-Aspartate 4-semialdehyde. L-Aspartate 4-semialdehyde + Orthophosphate + NADP+ <=> 4-Phospho-L-aspartate + NADPH + H+ (R02291, EC 1.2.1.11). Catalysed by aspartate-semialdehyde dehydrogenase: asd (BH2401).
3. L-Aspartate 4-semialdehyde <=> L-2,4-Diaminobutanoate. L-Glutamate + L-Aspartate 4-semialdehyde <=> 2-Oxoglutarate + L-2,4-Diaminobutanoate (R06977, EC 2.6.1.76). Catalysed by diaminobutyrate-2-oxoglutarate transaminase: BH0919, BH2624.
4. L-2,4-Diaminobutanoate <=> N(gamma)-Acetyldiaminobutyrate. L-2,4-Diaminobutanoate + Acetyl-CoA <=> N(gamma)-Acetyldiaminobutyrate + CoA (R06978, EC 2.3.1.178). Catalysed by L-2,4-diaminobutyric acid acetyltransferase: BH0920.
5. N(gamma)-Acetyldiaminobutyrate <=> Ectoine. N(gamma)-Acetyldiaminobutyrate <=> H2O + Ectoine (R06979, EC 4.2.1.108). Catalysed by L-ectoine synthase: ectC (BH0918).

## Pentose phosphate pathway, non-oxidative phase, fructose-6P => ribose-5P (module M00007, complete in this genome)
1. D-Fructose 6-phosphate + D-Glyceraldehyde 3-phosphate <=> D-Erythrose 4-phosphate + D-Xylulose 5-phosphate (R01067, EC 2.2.1.1). Catalysed by transketolase: tkt (BH2352).
2. D-Erythrose 4-phosphate + D-Fructose 6-phosphate <=> Sedoheptulose 7-phosphate + D-Glyceraldehyde 3-phosphate. Sedoheptulose 7-phosphate + D-Glyceraldehyde 3-phosphate <=> D-Erythrose 4-phosphate + D-Fructose 6-phosphate (R08575, EC 2.2.1.2). Catalysed by transaldolase: BH3785.
3. Sedoheptulose 7-phosphate + D-Glyceraldehyde 3-phosphate <=> D-Ribose 5-phosphate + D-Xylulose 5-phosphate (R01641, EC 2.2.1.1). Catalysed by transketolase: tkt.
4. D-Xylulose 5-phosphate <=> D-Ribulose 5-phosphate. D-Ribulose 5-phosphate <=> D-Xylulose 5-phosphate (R01529, EC 5.1.3.1). Catalysed by ribulose-phosphate 3-epimerase: rpe (BH2502).
5. D-Ribulose 5-phosphate <=> D-Ribose 5-phosphate. D-Ribose 5-phosphate <=> D-Ribulose 5-phosphate (R01056, EC 5.3.1.6). Catalysed by ribose 5-phosphate isomerase B: BH3767.

## Assimilatory sulfate reduction, sulfate => H2S (module M00176, complete in this genome)
1. Sulfate <=> Adenylyl sulfate. ATP + Sulfate <=> Diphosphate + Adenylyl sulfate (R00529, EC 2.7.7.4). Catalysed by sulfate adenylyltransferase: BH1487, BH3386.
2. Adenylyl sulfate <=> 3'-Phosphoadenylyl sulfate. ATP + Adenylyl sulfate <=> ADP + 3'-Phosphoadenylyl sulfate (R00509, EC 2.7.1.25). Catalysed by adenylylsulfate kinase: BH1489, BH3385.
3. 3'-Phosphoadenylyl sulfate <=> Sulfite. Thioredoxin + 3'-Phosphoadenylyl sulfate <=> Thioredoxin disulfide + Sulfite + Adenosine 3',5'-bisphosphate (R02021, EC 1.8.4.8). Catalysed by phosphoadenosine phosphosulfate reductase: cysH (BH1486).
4. Sulfite <=> Hydrogen sulfide. Hydrogen sulfide + 3 NADP+ + 3 H2O <=> Sulfite + 3 NADPH + 3 H+ (R00858, EC 1.8.1.2). Catalysed by sulfite reductase (NADPH) flavoprotein alpha-component: BH0609; sulfite reductase (NADPH) hemoprotein beta-component: BH0610.

## Assimilatory nitrate reduction, nitrate => ammonia (module M00531, complete in this genome)
1. Nitrate <=> Nitrite. Nitrite + Acceptor + H2O <=> Nitrate + Reduced acceptor (R00798, EC 1.7.99.-). Catalysed by assimilatory nitrate reductase catalytic subunit: nasC (BH0615).
2. Nitrite <=> Ammonia. Ammonia + 3 NAD+ + 2 H2O <=> Nitrite + 3 NADH + 3 H+ (R00787, EC 1.7.1.4). Catalysed by nitrite reductase [NAD(P)H] small subunit: nasE (BH0614); nitrite reductase [NAD(P)H] large subunit: nasD (BH0613). Alternatively: Ammonia + 3 NADP+ + 2 H2O <=> Nitrite + 3 NADPH + 3 H+ (R00789, EC 1.7.1.4). Catalysed by nitrite reductase [NAD(P)H] small subunit: nasE; nitrite reductase [NAD(P)H] large subunit: nasD.

## Phosphate acetyltransferase-acetate kinase pathway, acetyl-CoA => acetate (module M00579, complete in this genome)
1. Acetyl-CoA <=> Acetyl phosphate. Acetyl-CoA + Orthophosphate <=> CoA + Acetyl phosphate (R00230, EC 2.3.1.8). Catalysed by phosphate acetyltransferase: pta (BH3823).
2. Acetyl phosphate <=> Acetate. ATP + Acetate <=> ADP + Acetyl phosphate (R00315, EC 2.7.2.1). Catalysed by acetate kinase: ackA (BH3192).

## Reductive pentose phosphate cycle (Calvin cycle) (module M00165, partly present)
1. CO2 + D-Ribulose 1,5-bisphosphate <=> 3-Phospho-D-glycerate. Reaction R00024. No gene is listed for this step.
2. 3-Phospho-D-glycerate <=> 3-Phospho-D-glyceroyl phosphate. ATP + 3-Phospho-D-glycerate <=> ADP + 3-Phospho-D-glyceroyl phosphate (R01512, EC 2.7.2.3). Catalysed by phosphoglycerate kinase: pgk (BH3559).
3. 3-Phospho-D-glyceroyl phosphate <=> D-Glyceraldehyde 3-phosphate. D-Glyceraldehyde 3-phosphate + Orthophosphate + NAD+ <=> 3-Phospho-D-glyceroyl phosphate + NADH + H+ (R01061, EC 1.2.1.12, 1.2.1.59). Catalysed by glyceraldehyde 3-phosphate dehydrogenase (phosphorylating): gap (BH3560); glyceraldehyde-3-phosphate dehydrogenase (NAD(P)+) (phosphorylating): gapB (BH3149). Alternatively: D-Glyceraldehyde 3-phosphate + Orthophosphate + NADP+ <=> 3-Phospho-D-glyceroyl phosphate + NADPH + H+ (R01063, EC 1.2.1.59). Catalysed by glyceraldehyde-3-phosphate dehydrogenase (NAD(P)+) (phosphorylating): gapB.
4. D-Glyceraldehyde 3-phosphate <=> Glycerone phosphate (R01015, EC 5.3.1.1). Catalysed by triosephosphate isomerase (TIM): tpi (BH3558).
5. D-Glyceraldehyde 3-phosphate + Glycerone phosphate <=> D-Fructose 1,6-bisphosphate. D-Fructose 1,6-bisphosphate <=> Glycerone phosphate + D-Glyceraldehyde 3-phosphate (R01068, EC 4.1.2.13). Catalysed by fructose-bisphosphate aldolase, class II: fbaA (BH3786).
6. D-Fructose 1,6-bisphosphate <=> D-Fructose 6-phosphate. D-Fructose 1,6-bisphosphate + H2O <=> D-Fructose 6-phosphate + Orthophosphate (R00762, EC 3.1.3.11). Catalysed by fructose-1,6-bisphosphatase II: BH3431, BH3783.
7. D-Fructose 6-phosphate + D-Glyceraldehyde 3-phosphate <=> D-Erythrose 4-phosphate + D-Xylulose 5-phosphate. Reaction R01067 (tkt), as in step 1 of module M00007.
8. D-Erythrose 4-phosphate + Glycerone phosphate <=> Sedoheptulose 1,7-bisphosphate. Sedoheptulose 1,7-bisphosphate <=> Glycerone phosphate + D-Erythrose 4-phosphate (R01829, EC 4.1.2.13). Catalysed by fructose-bisphosphate aldolase, class II: fbaA.
9. From the product of step 7: D-Erythrose 4-phosphate + D-Fructose 6-phosphate <=> Sedoheptulose 7-phosphate + D-Glyceraldehyde 3-phosphate. Reaction R08575 (BH3785), as in step 2 of module M00007.
10. From the product of step 8: Sedoheptulose 1,7-bisphosphate <=> Sedoheptulose 7-phosphate. Reaction R01845. No gene is listed for this step.
11. Sedoheptulose 7-phosphate + D-Glyceraldehyde 3-phosphate <=> D-Ribose 5-phosphate + D-Xylulose 5-phosphate. Reaction R01641 (tkt), as in step 3 of module M00007.
12. D-Ribose 5-phosphate <=> D-Ribulose 5-phosphate. Reaction R01056 (BH3767), as in step 5 of module M00007.
13. From the product of step 11: D-Xylulose 5-phosphate <=> D-Ribulose 5-phosphate. Reaction R01529 (rpe), as in step 4 of module M00007.
14. D-Ribulose 5-phosphate <=> D-Ribulose 1,5-bisphosphate. Reaction R01523. No gene is listed for this step.

## Reductive citrate cycle (Arnon-Buchanan cycle) (module M00173, partly present)
1. Acetyl-CoA <=> Pyruvate. 2 Reduced ferredoxin + Acetyl-CoA + CO2 + 2 H+ <=> 2 Oxidized ferredoxin + Pyruvate + CoA (R01196, EC 1.2.7.11). Catalysed by 2-oxoglutarate/2-oxoacid ferredoxin oxidoreductase subunit alpha: BH2374; 2-oxoglutarate/2-oxoacid ferredoxin oxidoreductase subunit beta: BH2373.
2. Pyruvate <=> Phosphoenolpyruvate. Reaction R00199 or R00206. No gene is listed for this step.
3. Phosphoenolpyruvate <=> Oxaloacetate. Reaction R00345. No gene is listed for this step.
* Alternative to steps 2-3: Pyruvate <=> Oxaloacetate. ATP + Pyruvate + HCO3- <=> ADP + Orthophosphate + Oxaloacetate (R00344, EC 6.4.1.1). Catalysed by pyruvate carboxylase: pycA (BH2625).
4. Oxaloacetate <=> (S)-Malate. Reaction R00342 (citH), as in step 8 of module M00982.
5. (S)-Malate <=> Fumarate. Reaction R01082 (BH0894, citG), as in step 7 of module M00982.
6. Fumarate <=> Succinate. Reaction R02164 (sdhA, sdhB, sdhC), as in step 6 of module M00982.
7. Succinate <=> Succinyl-CoA. ATP + Succinate + CoA <=> ADP + Orthophosphate + Succinyl-CoA (R00405, EC 6.2.1.5). Catalysed by succinyl-CoA synthetase alpha subunit: sucD (BH2469); succinyl-CoA synthetase beta subunit: sucC (BH2470).
8. Succinyl-CoA <=> 2-Oxoglutarate. 2 Reduced ferredoxin + Succinyl-CoA + CO2 + 2 H+ <=> 2 Oxidized ferredoxin + 2-Oxoglutarate + CoA (R01197, EC 1.2.7.11, 1.2.7.3). Catalysed by 2-oxoglutarate/2-oxoacid ferredoxin oxidoreductase subunit alpha: BH2374; 2-oxoglutarate/2-oxoacid ferredoxin oxidoreductase subunit beta: BH2373.
9. 2-Oxoglutarate <=> Isocitrate. Isocitrate + NADP+ <=> 2-Oxoglutarate + CO2 + NADPH + H+ (R00267, EC 1.1.1.42). Catalysed by isocitrate dehydrogenase: citC (BH3159).
10. Isocitrate <=> cis-Aconitate. Isocitrate <=> cis-Aconitate + H2O (R01900, EC 4.2.1.3). Catalysed by aconitate hydratase: citB.
11. cis-Aconitate <=> Citrate. Citrate <=> cis-Aconitate + H2O (R01325, EC 4.2.1.3). Catalysed by aconitate hydratase: citB.
12. Citrate <=> (3S)-Citryl-CoA. Reaction R01322. No gene is listed for this step.
13. (3S)-Citryl-CoA <=> Oxaloacetate + Acetyl-CoA. Reaction R00354. No gene is listed for this step.

## Pentose phosphate pathway (Pentose phosphate cycle) (module M00004, partly present)
1. beta-D-Glucose 6-phosphate <=> D-Glucono-1,5-lactone 6-phosphate. Reaction R02736 or R10907. No gene is listed for this step.
2. D-Glucono-1,5-lactone 6-phosphate <=> 6-Phospho-D-gluconate. Reaction R02035. No gene is listed for this step.
3. 6-Phospho-D-gluconate <=> D-Ribulose 5-phosphate. 6-Phospho-D-gluconate + NADP+ <=> D-Ribulose 5-phosphate + CO2 + NADPH + H+ (R01528, EC 1.1.1.44). Catalysed by 6-phosphogluconate dehydrogenase: BH2674. Alternatively: 6-Phospho-D-gluconate + NAD+ <=> D-Ribulose 5-phosphate + CO2 + NADH + H+ (R10221, EC 1.1.1.343). Catalysed by 6-phosphogluconate dehydrogenase: BH2674.
4. D-Ribulose 5-phosphate <=> D-Xylulose 5-phosphate. Reaction R01529 (rpe), as in step 4 of module M00007.
5. From the product of step 3: D-Ribulose 5-phosphate <=> D-Ribose 5-phosphate. Reaction R01056 (BH3767), as in step 5 of module M00007.
6. D-Ribose 5-phosphate + D-Xylulose 5-phosphate <=> Sedoheptulose 7-phosphate + D-Glyceraldehyde 3-phosphate. Reaction R01641 (tkt), as in step 3 of module M00007.
7. Sedoheptulose 7-phosphate + D-Glyceraldehyde 3-phosphate <=> D-Erythrose 4-phosphate + D-Fructose 6-phosphate. Reaction R08575 (BH3785), as in step 2 of module M00007.
8. D-Erythrose 4-phosphate + D-Xylulose 5-phosphate <=> D-Fructose 6-phosphate + D-Glyceraldehyde 3-phosphate. Reaction R01067 (tkt), as in step 1 of module M00007.
9. D-Fructose 6-phosphate <=> alpha-D-Glucose 6-phosphate. alpha-D-Glucose 6-phosphate <=> D-Fructose 6-phosphate (R13199, EC 5.3.1.9). Catalysed by glucose-6-phosphate isomerase: pgi (BH3343).
10. alpha-D-Glucose 6-phosphate <=> beta-D-Glucose 6-phosphate (R02739, EC 5.3.1.9). Catalysed by glucose-6-phosphate isomerase: pgi.

## Phenylacetate degradation, phenylaxetate => acetyl-CoA/succinyl-CoA (module M00878, partly present)
1. Phenylacetic acid <=> Phenylacetyl-CoA. ATP + Phenylacetic acid + CoA <=> AMP + Diphosphate + Phenylacetyl-CoA (R02539, EC 6.2.1.30). Catalysed by phenylacetate-CoA ligase: phaE (BH0195).
2. Phenylacetyl-CoA <=> 2-(1,2-Epoxy-1,2-dihydrophenyl)acetyl-CoA. Phenylacetyl-CoA + Oxygen + NADPH + H+ <=> 2-(1,2-Epoxy-1,2-dihydrophenyl)acetyl-CoA + H2O + NADP+ (R09838, EC 1.14.13.149). Catalysed by ring-1,2-phenylacetyl-CoA epoxidase subunit PaaA: phaF (BH0196); ring-1,2-phenylacetyl-CoA epoxidase subunit PaaB: BH0197; ring-1,2-phenylacetyl-CoA epoxidase subunit PaaC: phaG (BH0198); ring-1,2-phenylacetyl-CoA epoxidase subunit PaaD: phaH (BH0199).
3. 2-(1,2-Epoxy-1,2-dihydrophenyl)acetyl-CoA <=> 2-Oxepin-2(3H)-ylideneacetyl-CoA (R09837, EC 5.3.3.18). Catalysed by 2-(1,2-epoxy-1,2-dihydrophenyl)acetyl-CoA isomerase: BH0202, BH3824.
4. 2-Oxepin-2(3H)-ylideneacetyl-CoA <=> 3-Oxo-5,6-dehydrosuberyl-CoA semialdehyde. Reaction R09836. No gene is listed for this step.
5. 3-Oxo-5,6-dehydrosuberyl-CoA semialdehyde <=> 3-Oxo-5,6-dehydrosuberyl-CoA. Reaction R09820. No gene is listed for this step.
6. 3-Oxo-5,6-dehydrosuberyl-CoA <=> 5-Carboxy-2-pentenoyl-CoA. 3-Oxo-5,6-dehydrosuberyl-CoA + CoA <=> 5-Carboxy-2-pentenoyl-CoA + Acetyl-CoA (R09839, EC 2.3.1.223). Catalysed by 2-(1,2-epoxy-1,2-dihydrophenyl)acetyl-CoA isomerase: BH0202, BH3824.
7. 5-Carboxy-2-pentenoyl-CoA <=> (3S)-3-Hydroxyadipyl-CoA. 5-Carboxy-2-pentenoyl-CoA + H2O <=> (3S)-3-Hydroxyadipyl-CoA (R06942, EC 4.2.1.17). Catalysed by enoyl-CoA hydratase: BH0201.
8. (3S)-3-Hydroxyadipyl-CoA <=> 3-Oxoadipyl-CoA. (3S)-3-Hydroxyadipyl-CoA + NAD+ <=> 3-Oxoadipyl-CoA + NADH + H+ (R06941, EC 1.1.1.157). Catalysed by 3-hydroxybutyryl-CoA dehydrogenase: hbd (BH0204), BH1995, mmgB (BH3800).
9. 3-Oxoadipyl-CoA <=> Succinyl-CoA. Succinyl-CoA + Acetyl-CoA <=> CoA + 3-Oxoadipyl-CoA (R00829, EC 2.3.1.16). Catalysed by acetyl-CoA acyltransferase: BH3487.

## Galacturonate degradation, bacteria, galacturonate => pyruvate + glyceraldehyde-3P (module M00631, partly present)
1. D-Galacturonate <=> D-Tagaturonate (R01983, EC 5.3.1.12). Catalysed by glucuronate isomerase: BH0705.
2. D-Tagaturonate <=> D-Altronate. D-Altronate + NAD+ <=> D-Tagaturonate + NADH + H+ (R02555, EC 1.1.1.58). Catalysed by tagaturonate reductase: BH0492.
3. D-Altronate <=> 2-Dehydro-3-deoxy-D-gluconate. D-Altronate <=> 2-Dehydro-3-deoxy-D-gluconate + H2O (R01540, EC 4.2.1.7). Catalysed by altronate hydrolase: BH0490.
4. 2-Dehydro-3-deoxy-D-gluconate <=> 2-Dehydro-3-deoxy-6-phospho-D-gluconate. Reaction R01541. No gene is listed for this step.
5. 2-Dehydro-3-deoxy-6-phospho-D-gluconate <=> Pyruvate + D-Glyceraldehyde 3-phosphate. 2-Dehydro-3-deoxy-6-phospho-D-gluconate <=> D-Glyceraldehyde 3-phosphate + Pyruvate (R05605, EC 4.1.2.14). Catalysed by 2-dehydro-3-deoxyphosphogluconate aldolase / (4S)-4-hydroxy-2-oxoglutarate aldolase: BH3723.

## Further reactions
* Acetyl-CoA <=> Malonyl-CoA. ATP + Acetyl-CoA + HCO3- <=> ADP + Orthophosphate + Malonyl-CoA (R00742, EC 6.4.1.2). Catalysed by acetyl-CoA carboxylase, biotin carboxylase subunit: BH1132, accC (BH2787); acetyl-CoA carboxylase carboxyl transferase subunit alpha: accA (BH3165); acetyl-CoA carboxylase carboxyl transferase subunit beta: accD (BH3166); acetyl-CoA carboxylase biotin carboxyl carrier protein: BH1133, accB (BH2788).
* 3-Hydroxypropionyl-CoA <=> Propenoyl-CoA. 3-Hydroxypropionyl-CoA <=> Propenoyl-CoA + H2O (R03045, EC 4.2.1.17). Catalysed by enoyl-CoA hydratase: BH0201.
* Propanoyl-CoA <=> (S)-Methylmalonyl-CoA. ATP + Propanoyl-CoA + HCO3- <=> ADP + Orthophosphate + (S)-Methylmalonyl-CoA (R01859, EC 6.4.1.3). Catalysed by propionyl-CoA carboxylase beta subunit: mmdA (BH2957).
* (S)-Methylmalonyl-CoA <=> (R)-Methylmalonyl-CoA. (R)-Methylmalonyl-CoA <=> (S)-Methylmalonyl-CoA (R02765, EC 5.1.99.1). Catalysed by methylmalonyl-CoA/ethylmalonyl-CoA epimerase: BH1468.
* (R)-Methylmalonyl-CoA <=> Succinyl-CoA (R00833, EC 5.4.99.2). Catalysed by methylmalonyl-CoA mutase: mutA (BH2955), mutB (BH2956).
* Crotonoyl-CoA <=> (S)-3-Hydroxybutanoyl-CoA. (S)-3-Hydroxybutanoyl-CoA <=> Crotonoyl-CoA + H2O (R03026, EC 4.2.1.17). Catalysed by enoyl-CoA hydratase: BH0201; enoyl-CoA hydratase: BH3101.
* (S)-3-Hydroxybutanoyl-CoA <=> Acetoacetyl-CoA. (S)-3-Hydroxybutanoyl-CoA + NAD+ <=> Acetoacetyl-CoA + NADH + H+ (R01975, EC 1.1.1.35). Catalysed by 3-hydroxyacyl-CoA dehydrogenase: BH3488.
* Acetoacetyl-CoA <=> Acetyl-CoA. 2 Acetyl-CoA <=> CoA + Acetoacetyl-CoA (R00238, EC 2.3.1.16, 2.3.1.9). Catalysed by acetyl-CoA C-acetyltransferase: BH2029, mmgA (BH3801); acetyl-CoA acyltransferase: BH3487.
* Catechol <=> 2-Hydroxymuconate semialdehyde. Catechol + Oxygen <=> 2-Hydroxymuconate semialdehyde (R00816, EC 1.13.11.2). Catalysed by catechol 2,3-dioxygenase: BH3305.
* 2-Hydroxymuconate <=> gamma-Oxalocrotonate (R03966, EC 5.3.2.6). Catalysed by 4-oxalocrotonate tautomerase: BH3814.
* 4-Methylcatechol <=> 2-Hydroxy-5-methyl-cis,cis-muconic semialdehyde. 4-Methylcatechol + Oxygen <=> 2-Hydroxy-5-methyl-cis,cis-muconic semialdehyde (R05295, EC 1.13.11.2). Catalysed by catechol 2,3-dioxygenase: BH3305.
* 2-Hydroxy-5-methyl-cis,cis-muconate <=> 2-Oxo-5-methyl-cis-muconate (R05389, EC 5.3.2.6). Catalysed by 4-oxalocrotonate tautomerase: BH3814.
* (2S)-Ethylmalonyl-CoA <=> (2R)-Ethylmalonyl-CoA (R09979, EC 5.1.99.1). Catalysed by methylmalonyl-CoA/ethylmalonyl-CoA epimerase: BH1468.
* Oxaloacetate + Acetyl-CoA <=> Citrate. Citrate + CoA <=> Acetyl-CoA + H2O + Oxaloacetate (R00351, EC 2.3.3.1, 2.3.3.5). Catalysed by citrate synthase: citZ, mmgD (BH3924).
* Isocitrate <=> Oxalosuccinate. Isocitrate + NADP+ <=> Oxalosuccinate + NADPH + H+ (R01899, EC 1.1.1.42). Catalysed by isocitrate dehydrogenase: citC.
* Oxalosuccinate <=> 2-Oxoglutarate. Oxalosuccinate <=> 2-Oxoglutarate + CO2 (R00268, EC 1.1.1.42). Catalysed by isocitrate dehydrogenase: citC.
* 2-Oxoglutarate <=> L-Glutamate. L-Glutamate + NADP+ + H2O <=> 2-Oxoglutarate + Ammonia + NADPH + H+ (R00248, EC 1.4.1.13, 1.4.1.3, 1.4.1.4). Catalysed by glutamate dehydrogenase (NAD(P)+): BH0824; glutamate dehydrogenase (NADP+): gdhA (BH2101); glutamate synthase (NADPH) large chain: gltA (BH1728); glutamate synthase (NADPH) small chain: gltB (BH1729).
* 5-Aminopentanoate <=> 5-Oxopentanoate. 5-Aminopentanoate + 2-Oxoglutarate <=> 5-Oxopentanoate + L-Glutamate (R02274, EC 2.6.1.48). Catalysed by 4-aminobutyrate aminotransferase / (S)-3-amino-2-methylpropionate transaminase / 5-aminovalerate transaminase: BH0991.
* 5-Oxopentanoate <=> Glutarate. 5-Oxopentanoate + NAD+ + H2O <=> Glutarate + NADH + H+ (R02401, EC 1.2.1.20). Catalysed by succinate-semialdehyde dehydrogenase / glutarate-semialdehyde dehydrogenase: BH0995, gabD (BH3316).
* Glycine <=> L-Serine. 5,10-Methylenetetrahydrofolate + Glycine + H2O <=> Tetrahydrofolate + L-Serine (R00945, EC 2.1.2.1). Catalysed by glycine hydroxymethyltransferase: glyA (BH3765).
* Hydroxypyruvate <=> D-Glycerate. D-Glycerate + NAD+ <=> Hydroxypyruvate + NADH + H+ (R01388, EC 1.1.1.26). Catalysed by glyoxylate reductase: BH3314.
* D-Glycerate <=> 2-Phospho-D-glycerate. D-Glycerate + ATP <=> 2-Phospho-D-glycerate + ADP (R08572, EC 2.7.1.165). Catalysed by glycerate 2-kinase: BH0555.
* 2-Phospho-D-glycerate <=> Phosphoenolpyruvate. 2-Phospho-D-glycerate <=> Phosphoenolpyruvate + H2O (R00658, EC 4.2.1.11). Catalysed by enolase 1/2/3: eno (BH3556).
* trans-3-Hydroxycinnamate <=> trans-2,3-Dihydroxycinnamate. trans-3-Hydroxycinnamate + Oxygen + NADH + H+ <=> trans-2,3-Dihydroxycinnamate + H2O + NAD+ (R06787, EC 1.14.13.127). Catalysed by 3-(3-hydroxy-phenyl)propionate hydroxylase: BH1998.
* 4-Methylbenzyl alcohol <=> p-Tolualdehyde. 4-Methylbenzyl alcohol + NAD+ <=> p-Tolualdehyde + NADH + H+ (R05282, EC 1.1.1.90). Catalysed by aryl-alcohol dehydrogenase: BH2011.
* 2-Methylbenzyl alcohol <=> 2-Methylbenzaldehyde. 2-Methylbenzyl alcohol + NAD+ <=> 2-Methylbenzaldehyde + NADH + H+ (R05348, EC 1.1.1.90). Catalysed by aryl-alcohol dehydrogenase: BH2011.
* 3-Methylbenzyl alcohol <=> 3-Methylbenzaldehyde. 3-Methylbenzyl alcohol + NAD+ <=> 3-Methylbenzaldehyde + NADH + H+ (R05347, EC 1.1.1.90). Catalysed by aryl-alcohol dehydrogenase: BH2011.
* Acetate <=> Acetyl-CoA. ATP + Acetate + CoA <=> AMP + Diphosphate + Acetyl-CoA (R00235, EC 6.2.1.1). Catalysed by acetyl-CoA synthetase: BH1137, BH3201, acsA (BH3234).
* 10-Formyltetrahydrofolate <=> 5,10-Methenyltetrahydrofolate. 5,10-Methenyltetrahydrofolate + H2O <=> 10-Formyltetrahydrofolate + H+ (R01655, EC 3.5.4.9). Catalysed by methylenetetrahydrofolate dehydrogenase (NADP+) / methenyltetrahydrofolate cyclohydrolase: folD (BH2784).
* 5,10-Methenyltetrahydrofolate <=> 5,10-Methylenetetrahydrofolate. 5,10-Methylenetetrahydrofolate + NADP+ <=> 5,10-Methenyltetrahydrofolate + NADPH (R01220, EC 1.5.1.5). Catalysed by methylenetetrahydrofolate dehydrogenase (NADP+) / methenyltetrahydrofolate cyclohydrolase: folD.
* 5,10-Methylenetetrahydrofolate <=> 5-Methyltetrahydrofolate. 5-Methyltetrahydrofolate + NAD+ <=> 5,10-Methylenetetrahydrofolate + NADH + H+ (R07168, EC 1.5.1.54). Catalysed by methionine synthase / methylenetetrahydrofolate reductase (NADH): BH1629.
* (2R)-3-Sulfolactate <=> 3-Sulfopyruvate. (2R)-3-Sulfolactate + NAD+ <=> 3-Sulfopyruvate + NADH + H+ (R07136, EC 1.1.1.37). Catalysed by malate dehydrogenase: citH.
* Ascorbate <=> L-Ascorbate 6-phosphate. Protein N(pi)-phospho-L-histidine + Ascorbate <=> Protein histidine + L-Ascorbate 6-phosphate (R07671, EC 2.7.1.194). Catalysed by ascorbate PTS system EIIA or EIIAB component: BH0221; ascorbate PTS system EIIB component: BH0222; ascorbate PTS system EIIC component: BH0223.
* L-Ribulose 5-phosphate <=> D-Xylulose 5-phosphate (R05850, EC 5.1.3.4). Catalysed by L-ribulose-5-phosphate 4-epimerase: araD (BH1871).
* 3-Oxopropanoate <=> Acetyl-CoA. 3-Oxopropanoate + CoA + NAD+ <=> Acetyl-CoA + CO2 + NADH + H+ (R00705, EC 1.2.1.18, 1.2.1.27). Catalysed by malonate-semialdehyde dehydrogenase (acetylating) / methylmalonate-semialdehyde dehydrogenase: BH2312.
* 3-Oxopropanoate <=> Acetyl-CoA. 3-Oxopropanoate + CoA + NADP+ <=> Acetyl-CoA + CO2 + NADPH + H+ (R00706, EC 1.2.1.18). Catalysed by malonate-semialdehyde dehydrogenase (acetylating) / methylmalonate-semialdehyde dehydrogenase: BH2312.
* Glycerone <=> Glycerone phosphate. ATP + Glycerone <=> ADP + Glycerone phosphate (R01011, EC 2.7.1.29). Catalysed by triose/dihydroxyacetone kinase / FAD-AMP lyase (cyclizing): BH3393.
* D-Fructose 6-phosphate <=> D-Fructose 1,6-bisphosphate. ATP + D-Fructose 6-phosphate <=> ADP + D-Fructose 1,6-bisphosphate (R00756, EC 2.7.1.11). Catalysed by 6-phosphofructokinase 1: pfk (BH3164).
* Oxaloacetate <=> Phosphoenolpyruvate. ATP + Oxaloacetate <=> ADP + Phosphoenolpyruvate + CO2 (R00341, EC 4.1.1.49). Catalysed by phosphoenolpyruvate carboxykinase (ATP): pckA (BH3302).
* Benzyl alcohol <=> Benzaldehyde. Benzyl alcohol + NAD+ <=> Benzaldehyde + NADH + H+ (R01763, EC 1.1.1.90). Catalysed by aryl-alcohol dehydrogenase: BH2011.
* Thiosulfate <=> Tetrathionate. 2 Thiosulfate + Decylubiquinone <=> Tetrathionate + Decylubiquinol (R07177, EC 1.8.5.2). Catalysed by thiosulfate dehydrogenase (quinone) large subunit: BH2253.
* Acetaldehyde <=> Acetate. Acetaldehyde + NAD+ + H2O <=> Acetate + NADH + H+ (R00710, EC 1.2.1.3). Catalysed by aldehyde dehydrogenase (NAD+): gbsA (BH0203), dhaS (BH0539), BH0865, BH2010.
* Acetaldehyde <=> Acetate. Acetaldehyde + NADP+ + H2O <=> Acetate + NADPH + H+ (R00711, EC 1.2.1.-). Catalysed by aldehyde dehydrogenase: aldA (BH0681).
* Glycolate <=> Glyoxylate. Glycolate + Oxygen <=> Glyoxylate + Hydrogen peroxide (R00475, EC 1.1.3.15). Catalysed by glycolate dehydrogenase FAD-linked subunit: BH2134, BH2730; glycolate dehydrogenase FAD-binding subunit: BH2136; glycolate dehydrogenase iron-sulfur subunit: BH2135, BH2729.
* Glycolate <=> Glyoxylate. Glycolate + Acceptor <=> Glyoxylate + Reduced acceptor (R00476, EC 1.1.99.14). Catalysed by glycolate dehydrogenase FAD-linked subunit: BH2134, BH2730; glycolate dehydrogenase FAD-binding subunit: BH2136; glycolate dehydrogenase iron-sulfur subunit: BH2135, BH2729.
* Glycolate <=> Glyoxylate. Glycolate + NAD+ <=> Glyoxylate + NADH + H+ (R00717, EC 1.1.1.26). Catalysed by glyoxylate reductase: BH3314.
* (S)-Malate <=> Glyoxylate. (S)-Malate + CoA <=> Acetyl-CoA + H2O + Glyoxylate (R00472, EC 2.3.3.9). Catalysed by malate synthase: BH2133.
* Pyruvate <=> Phosphoenolpyruvate. ATP + Pyruvate <=> ADP + Phosphoenolpyruvate (R00200, EC 2.7.1.40). Catalysed by pyruvate kinase: pykA (BH3163).
